Path2Models BMID000000142449: Purine metabolism
Organism: Staphylococcus aureus subsp. aureus HO 5096 0412
76 reactions and 56 genes.
The model assigns no subsystems; reactions are grouped by the KEGG pathway of their KEGG reaction, so a group may be only a fragment of its pathway. Arrows are two-way because the pipeline did not curate directions.

reaction | equation | compartment | EC | gene rule | PMID
ATP:pyruvate 2-O-phosphotransferase | pyruvate + ATP <-> H(+) + ADP + phosphoenolpyruvate | intracellular | 2.7.1.40 | SAEMRSA15_16070 or SAEMRSA15_13290 | -
GTP:pyruvate 2-O-phosphotransferase | H(+) + pyruvate + GTP <-> H(+) + GDP(2-) + phosphoenolpyruvate | intracellular | 2.7.1.40 | SAEMRSA15_16070 or SAEMRSA15_13290 | -
2'-Deoxyguanosine 5'-diphosphate:oxidized-thioredoxin 2'-oxidoreductase | thioredoxin + GDP(2-) <-> thioredoxin disulfide + H2O + dGDP | intracellular | 1.17.4.1 | SAEMRSA15_06570 or SAEMRSA15_06580 | -
ATP:dGMP phosphotransferase | dGDP + ADP <-> ATP + dGMP(2-) | intracellular | 2.7.4.12, 2.7.4.8 | SAEMRSA15_10420 | -
ATP:deoxyguanosine 5'-phosphotransferase | H(+) + dGMP(2-) + ADP <-> ATP + 2'-deoxyguanosine | intracellular | 2.7.1.113, 2.7.1.74 | SAEMRSA15_04840 or SAEMRSA15_04830 | -
Deoxyguanosine:orthophosphate ribosyltransferase | guanine + 2-deoxy-alpha-D-ribose 1-phosphate(2-) <-> 2'-deoxyguanosine + phosphate | intracellular | 2.4.2.1, 2.4.2.4 | SAEMRSA15_20460 | -
2'-Deoxyguanosine 5'-monophosphate phosphohydrolase | H2O + dGMP(2-) <-> 2'-deoxyguanosine + phosphate | intracellular | 3.1.3.2, 3.1.3.31, 3.1.3.5, 3.1.3.6, 3.6.1.11 | SAEMRSA15_04830 | -
2'-Deoxyguanosine 5'-triphosphate diphosphohydrolase | H2O + dGTP(3-) <-> H(+) + diphosphate(3-) + dGMP(2-) | intracellular | 3.5.4.25, 3.6.1.-, 3.6.1.19, 3.6.1.23, 3.6.1.55, 3.6.1.56 | SAEMRSA15_09810 | -
5-phosphoribosylamine:diphosphate phospho-alpha-D-ribosyltransferase (glutamate-amidating) | H2O + L-glutamine zwitterion + 5-phosphoribosyl diphosphate <-> diphosphate(3-) + 5-phosphonato-D-ribosylaminium(1-) + L-glutamate | intracellular | 2.4.2.14 | SAEMRSA15_09010 | -
Xanthosine-5'-phosphate:L-glutamine amido-ligase (AMP-forming) | H2O + 5'-xanthylate(2-) + ATP + L-glutamine zwitterion <-> 2 H(+) + diphosphate(3-) + GMP(3-) + AMP + L-glutamate | intracellular | 6.3.4.1, 6.3.5.2 | SAEMRSA15_03430 | -
5'-Phosphoribosylformylglycinamide:L-glutamine amido-ligase (ADP-forming) | H2O + ATP + L-glutamine zwitterion + N(2)-formyl-N(1)-(5-phospho-D-ribosyl)glycinamide(2-) <-> H(+) + 2-(Formamido)-N1-(5-prime-phosphoribosyl)acetamidine + ADP + L-glutamate + phosphate | intracellular | 6.3.5.3 | SAEMRSA15_08990 or SAEMRSA15_09000 | -
2-(Formamido)-N1-(5-phosphoribosyl)acetamidine cyclo-ligase (ADP-forming) | H(+) + ATP + 2-(Formamido)-N1-(5-prime-phosphoribosyl)acetamidine <-> H(+) + 5-amino-1-(5-phosphonato-D-ribosyl)imidazol-3-ium + ADP + phosphate | intracellular | 6.3.3.1 | SAEMRSA15_09020 | -
5-amino-1-(5-phospho-D-ribosyl)imidazole:carbon-dioxide ligase (ADP-forming) | 2 H(+) + 5-carboxylatoamino-1-(5-O-phosphonato-D-ribosyl)imidazole(3-) + ADP + phosphate <-> ATP + 5-amino-1-(5-phosphonato-D-ribosyl)imidazol-3-ium + bicarbonate | intracellular | 6.3.4.18 | SAEMRSA15_08960 | -
inosine-5'-phosphate:NADP+ oxidoreductase (aminating) | 2 H(+) + GMP(3-) + NADPH <-> IMP(2-) + NH4(+) + NADP(+) | intracellular | 1.6.6.8, 1.7.1.7 | SAEMRSA15_11840 | -
IMP:L-aspartate ligase (GDP-forming) | H(+) + IMP(2-) + L-aspartate(1-) + GTP <-> 2 H(+) + GDP(2-) + N(6)-(1,2-dicarboxylatoethyl)-AMP(4-) + phosphate | intracellular | 6.3.4.4 | SAEMRSA15_00170 | -
N6-(1,2-dicarboxyethyl)AMP AMP-lyase (fumarate-forming) | AMP + fumarate(2-) <-> N(6)-(1,2-dicarboxylatoethyl)-AMP(4-) | intracellular | 4.3.2.2 | SAEMRSA15_18150 | -
ATP:GMP phosphotransferase | H(+) + GMP(3-) + ATP <-> GDP(2-) + ADP | intracellular | 2.7.4.8 | SAEMRSA15_10420 | -
polyribonucleotide:phosphate guanylyltransferase | A 3'-phosphopolynucleotide + phosphate <-> GDP(2-) + A 3'-phosphopolynucleotide | intracellular | 2.7.7.8 | SAEMRSA15_11070 | -
polyribonucleotide:phosphate adenylyltransferase | A 3'-phosphopolynucleotide + phosphate <-> A 3'-phosphopolynucleotide + ADP | intracellular | 2.7.7.8 | SAEMRSA15_11070 | -
ATP:polynucleotide adenylyltransferase | ATP + A 3'-phosphopolynucleotide <-> diphosphate(3-) + A 3'-phosphopolynucleotide | intracellular | 2.7.7.19, 2.7.7.48, 2.7.7.6 | SAEMRSA15_04690 or SAEMRSA15_04700 or SAEMRSA15_10430 or SAEMRSA15_20360 or SAEMRSA15_21230 | -
GTP:RNA guanylyltransferase (DNA-directed) | A 3'-phosphopolynucleotide + GTP <-> diphosphate(3-) + A 3'-phosphopolynucleotide | intracellular | 2.7.7.48, 2.7.7.6 | SAEMRSA15_04690 or SAEMRSA15_04700 or SAEMRSA15_10430 or SAEMRSA15_20360 or SAEMRSA15_21230 | -
Deoxyadenosine 5'-triphosphate:DNA deoxynucleotidyltransferase (DNA-directed) | diphosphate(3-) + DNA <-> dATP + DNA | intracellular | 2.7.7.7 | SAEMRSA15_00020 or SAEMRSA15_04040 or SAEMRSA15_04100 or SAEMRSA15_10970 or SAEMRSA15_15060 or SAEMRSA15_16000 or SAEMRSA15_16120 or SAEMRSA15_18010 | -
2'-Deoxyadenosine 5'-triphosphate:oxydized-thioredoxin 2'-oxidoreductase | thioredoxin + ATP <-> thioredoxin disulfide + H2O + dATP | intracellular | 1.17.4.2 | SAEMRSA15_25210 | -
ATP:dADP phosphotransferase | ATP + dADP <-> dATP + ADP | intracellular | 2.7.4.6 | SAEMRSA15_13290 or SAEMRSA15_16070 | -
dATP:pyruvate 2-O-phosphotransferase | pyruvate + dATP <-> H(+) + dADP + phosphoenolpyruvate | intracellular | 2.7.1.40 | SAEMRSA15_16070 or SAEMRSA15_13290 | -
2'-Deoxyadenosine 5'-diphosphate:oxidized-thioredoxin 2'-oxidoreductase | thioredoxin + ADP <-> thioredoxin disulfide + H2O + dADP | intracellular | 1.17.4.1 | SAEMRSA15_06570 or SAEMRSA15_06580 | -
ATP:dAMP phosphotransferase | dADP + ADP <-> ATP + dAMP | intracellular | 2.7.4.11, 2.7.4.3 | SAEMRSA15_21280 | -
ATP:deoxyadenosine 5'-phosphotransferase | H(+) + dAMP + ADP <-> ATP + 2'-deoxyadenosine | intracellular | 2.7.1.74, 2.7.1.76 | SAEMRSA15_04830 | -
Deoxyadenosine:orthophosphate ribosyltransferase | adenine + 2-deoxy-alpha-D-ribose 1-phosphate(2-) <-> 2'-deoxyadenosine + phosphate | intracellular | 2.4.2.1, 2.4.2.4 | SAEMRSA15_20460 | -
2'-Deoxyadenosine 5'-monophosphate phosphohydrolase | H2O + dAMP <-> 2'-deoxyadenosine + phosphate | intracellular | 3.1.3.5 | SAEMRSA15_04830 | -
2'-Deoxyguanosine 5'-triphosphate:oxydized-thioredoxin 2'-oxidoreductase | thioredoxin + GTP <-> thioredoxin disulfide + H2O + dGTP(3-) | intracellular | 1.17.4.2 | SAEMRSA15_25210 | -
ATP:dGDP phosphotransferase | H(+) + ATP + dGDP <-> dGTP(3-) + ADP | intracellular | 2.7.4.6 | SAEMRSA15_13290 or SAEMRSA15_16070 | -
Deoxyguanosine 5'-triphosphate:DNA deoxynucleotidyltransferase (DNA-directed) | diphosphate(3-) + DNA <-> dGTP(3-) + DNA | intracellular | 2.7.7.7 | SAEMRSA15_00020 or SAEMRSA15_04040 or SAEMRSA15_04100 or SAEMRSA15_10970 or SAEMRSA15_15060 or SAEMRSA15_16000 or SAEMRSA15_16120 or SAEMRSA15_18010 | -
dGTP:pyruvate 2-O-phosphotransferase | pyruvate + dGTP(3-) <-> H(+) + dGDP + phosphoenolpyruvate | intracellular | 2.7.1.40 | SAEMRSA15_16070 or SAEMRSA15_13290 | -
AMP:diphosphate phospho-D-ribosyltransferase | adenine + 5-phosphoribosyl diphosphate <-> diphosphate(3-) + AMP | intracellular | 2.4.2.7, 2.4.2.8 | SAEMRSA15_15520 | -
Xanthosine-5'-phosphate:ammonia ligase (AMP-forming) | 2 H(+) + diphosphate(3-) + GMP(3-) + AMP <-> NH4(+) + 5'-xanthylate(2-) + ATP | intracellular | 6.3.4.1, 6.3.5.2 | SAEMRSA15_03430 | -
Urea amidohydrolase | 2 H(+) + urea + H2O <-> CO(2) + 2 NH4(+) | intracellular | 3.5.1.5 | SAEMRSA15_21850 or SAEMRSA15_21860 or SAEMRSA15_21870 | -
ATP:carbamate phosphotransferase | 2 H(+) + carbamoyl phosphate(2-) + ADP <-> CO(2) + NH4(+) + ATP | intracellular | 2.7.2.2 | SAEMRSA15_10010 or SAEMRSA15_25370 | -
IMP:NAD+ oxidoreductase | H(+) + NADH(2-) + 5'-xanthylate(2-) <-> IMP(2-) + H2O + NAD(+) | intracellular | 1.1.1.205 | SAEMRSA15_03420 | -
IMP:diphosphate phospho-D-ribosyltransferase | hypoxanthine + 5-phosphoribosyl diphosphate <-> diphosphate(3-) + IMP(2-) | intracellular | 2.4.2.8 | SAEMRSA15_04360 | -
Inosine 5'-triphosphate pyrophosphohydrolase | H2O + ITP(3-) <-> H(+) + diphosphate(3-) + IMP(2-) | intracellular | 3.6.1.-, 3.6.1.19, 3.6.1.8 | SAEMRSA15_09810 | -
IMP 1,2-hydrolase (decyclizing) | IMP(2-) + H2O <-> 5-formamido-1-(5-phospho-D-ribosyl)imidazole-4-carboxamide(2-) | intracellular | 2.1.2.3, 3.5.4.10 | SAEMRSA15_09040 | -
10-Formyltetrahydrofolate:5'-phosphoribosyl-5-amino-4-imidazolecarboxamide formyltransferase | 10-formyltetrahydrofolate(2-) + 5-amino-1-(5-phospho-D-ribosyl)imidazole-4-carboxamide(2-) <-> 5-formamido-1-(5-phospho-D-ribosyl)imidazole-4-carboxamide(2-) + (6S)-5,6,7,8-tetrahydrofolate | intracellular | 2.1.2.3 | SAEMRSA15_09040 or SAEMRSA15_09030 or SAEMRSA15_16400 | -
5-formaminoimidazole-4-carboxamide-1-beta-D-ribofuranosyl 5'-monophosphate synthetase | ATP + 5-amino-1-(5-phospho-D-ribosyl)imidazole-4-carboxamide(2-) + formate <-> 5-formamido-1-(5-phospho-D-ribosyl)imidazole-4-carboxamide(2-) + ADP + phosphate | intracellular | 6.3.4.- | SAEMRSA15_09040 | -
10-Formyltetrahydrofolate:5'-phosphoribosylglycinamide formyltransferase | H(+) + N(2)-formyl-N(1)-(5-phospho-D-ribosyl)glycinamide(2-) + (6S)-5,6,7,8-tetrahydrofolate <-> 10-formyltetrahydrofolate(2-) + N(1)-(5-phospho-D-ribosyl)glycinamide(1-) | intracellular | 2.1.2.2 | SAEMRSA15_09030 or SAEMRSA15_09040 or SAEMRSA15_16400 | -
5-Phospho-D-ribosylamine:glycine ligase (ADP-forming) | H(+) + N(1)-(5-phospho-D-ribosyl)glycinamide(1-) + ADP + phosphate <-> glycine + ATP + 5-phosphonato-D-ribosylaminium(1-) | intracellular | 6.3.4.13 | SAEMRSA15_09050 | -
5'-Inosinate phosphoribohydrolase | hypoxanthine + D-ribose 5-phosphate <-> IMP(2-) + H2O | intracellular | 3.2.2.12 | SAEMRSA15_04360 | -
XMP:pyrophosphate phosphoribosyltransferase | 9H-xanthine + 5-phosphoribosyl diphosphate <-> diphosphate(3-) + 5'-xanthylate(2-) | intracellular | 2.4.2.22, 2.4.2.8 | SAEMRSA15_04360 or SAEMRSA15_03400 | -
GMP:diphosphate 5-phospho-alpha-D-ribosyltransferase | guanine + 5-phosphoribosyl diphosphate <-> diphosphate(3-) + GMP(3-) | intracellular | 2.4.2.22, 2.4.2.7, 2.4.2.8 | SAEMRSA15_04360 or SAEMRSA15_03400 or SAEMRSA15_15520 | -
GTP diphosphohydrolase (diphosphate-forming) | H2O + GTP <-> H(+) + diphosphate(3-) + GMP(3-) | intracellular | 3.5.4.25, 3.6.1.19, 3.6.1.55, 3.6.1.8, 3.6.1.9 | SAEMRSA15_09810 | -
XTP pyrophosphohydrolase | H(+) + diphosphate(3-) + 5'-xanthylate(2-) <-> XTP(3-) + H2O | intracellular | 3.6.1.-, 3.6.1.19 | SAEMRSA15_09810 | -
2'-Deoxyinosine-5'-triphosphate pyrophosphohydrolase | dITP + H2O <-> H(+) + diphosphate(3-) + dIMP | intracellular | 3.6.1.-, 3.6.1.19 | SAEMRSA15_09810 | -
1-(5'-Phosphoribosyl)-5-amino-4-imidazolecarboxamide:pyrophosphate phosphoribosyltransferase | 5-phosphoribosyl diphosphate + 5-amino-4-imidazolecarboxyamide <-> diphosphate(3-) + 5-amino-1-(5-phospho-D-ribosyl)imidazole-4-carboxamide(2-) | intracellular | 2.4.2.7 | SAEMRSA15_15520 | -
1-(5'-Phosphoribosyl)-5-amino-4-(N-succinocarboxamide)-imidazole AMP-lyase | (2S)-2-[5-amino-1-(5-O-phosphonato-beta-D-ribosyl)imidazole-4-carboxamido]succinate <-> 5-amino-1-(5-phospho-D-ribosyl)imidazole-4-carboxamide(2-) + fumarate(2-) | intracellular | 4.3.2.2 | SAEMRSA15_18150 | -
ATP:GDP phosphotransferase | H(+) + GTP + ADP <-> ATP + GDP(2-) | intracellular | 2.7.4.6, 2.7.4.8 | SAEMRSA15_13290 or SAEMRSA15_16070 | -
ATP:D-ribose-5-phosphate diphosphotransferase | H(+) + AMP + 5-phosphoribosyl diphosphate <-> ATP + D-ribose 5-phosphate | intracellular | 2.7.6.1 | SAEMRSA15_04260 | -
D-Ribose 1,5-phosphomutase | alpha-D-ribose 1-phosphate(2-) <-> D-ribose 5-phosphate | intracellular | 5.4.2.2, 5.4.2.7 | SAEMRSA15_01050 or SAEMRSA15_23900 | -
ADP-ribose ribophosphohydrolase | H2O + ADP-D-ribose <-> 2 H(+) + AMP + D-ribose 5-phosphate | intracellular | 3.6.1.-, 3.6.1.13, 3.6.1.21, 3.6.1.53 | SAEMRSA15_14210 | -
1-(5-Phosphoribosyl)-5-amino-4-carboxyimidazole:L-aspartate ligase (ADP-forming) | H(+) + (2S)-2-[5-amino-1-(5-O-phosphonato-beta-D-ribosyl)imidazole-4-carboxamido]succinate + ADP + phosphate <-> ATP + L-aspartate(1-) + 5-amino-1-(5-phosphonato-D-ribosyl)imidazole-4-carboxylate | intracellular | 6.3.2.6 | SAEMRSA15_08970 | -
5-carboxyamino-1-(5-phospho-D-ribosyl)imidazole carboxymutase | 5-amino-1-(5-phosphonato-D-ribosyl)imidazole-4-carboxylate <-> 5-carboxylatoamino-1-(5-O-phosphonato-D-ribosyl)imidazole(3-) | intracellular | 5.4.99.18 | SAEMRSA15_08950 | -
ATP:ADP phosphatransferase | ATP + ADP <-> ATP + ADP | intracellular | 2.4.2.12, 2.7.4.6, 3.6.4.10 | SAEMRSA15_13290 or SAEMRSA15_16070 | -
ATP:AMP phosphotransferase | AMP + ATP <-> 2 ADP | intracellular | 2.7.4.3 | SAEMRSA15_21280 | -
ATP:IDP phosphotransferase | H(+) + ATP + IDP <-> ITP(3-) + ADP | intracellular | 2.7.4.6 | SAEMRSA15_13290 | -
ATP:GTP 3'-diphosphotransferase | H(+) + AMP + guanosine 3'-diphosphate 5'-triphosphate <-> ATP + GTP | intracellular | 2.7.6.5 | SAEMRSA15_08360 or SAEMRSA15_15510 | -
ATP:dIDP phosphotransferase | dIDP + ATP <-> dITP + ADP | intracellular | 2.7.4.6 | SAEMRSA15_13290 | -
ATP:adenosine 5'-phosphotransferase | H(+) + AMP + ADP <-> adenosine + ATP | intracellular | 2.7.1.20, 2.7.1.74 | SAEMRSA15_04830 | -
Adenosine ribohydrolase | H2O + adenosine <-> adenine + beta-D-ribose | intracellular | 3.2.2.1, 3.2.2.7, 3.2.2.8 | SAEMRSA15_21810 or SAEMRSA15_20460 | -
Inosine ribohydrolase | H2O + inosine <-> hypoxanthine + beta-D-ribose | intracellular | 3.2.2.1, 3.2.2.2, 3.2.2.8 | SAEMRSA15_21810 | -
Guanosine ribohydrolase | H2O + guanosine <-> guanine + beta-D-ribose | intracellular | 3.2.2.1, 3.2.2.2, 3.2.2.8 | SAEMRSA15_21810 | -
Xanthosine ribohydrolase | H2O + xanthosine <-> 9H-xanthine + beta-D-ribose | intracellular | 3.2.2.1 | SAEMRSA15_21810 | -
Xanthosine:orthophosphate ribosyltransferase | 9H-xanthine + alpha-D-ribose 1-phosphate(2-) <-> xanthosine + phosphate | intracellular | 2.4.2.-, 2.4.2.1 | SAEMRSA15_20460 | -
guanosine:phosphate alpha-D-ribosyltransferase | guanine + alpha-D-ribose 1-phosphate(2-) <-> guanosine + phosphate | intracellular | 2.4.2.1, 2.4.2.15 | SAEMRSA15_20460 | -
Deoxyinosine:orthophosphate ribosyltransferase | hypoxanthine + 2-deoxy-alpha-D-ribose 1-phosphate(2-) <-> phosphate + 2'-deoxyinosine | intracellular | 2.4.2.1, 2.4.2.4 | SAEMRSA15_20460 | -
inosine:phosphate alpha-D-ribosyltransferase | hypoxanthine + alpha-D-ribose 1-phosphate(2-) <-> inosine + phosphate | intracellular | 2.4.2.1, 2.4.2.15, 2.4.2.44 | SAEMRSA15_20460 | -
Adenosine:phosphate alpha-D-ribosyltransferase | adenosine + phosphate <-> adenine + alpha-D-ribose 1-phosphate(2-) | intracellular | 2.4.2.1, 2.4.2.28 | SAEMRSA15_20460 or SAEMRSA15_21810 | -
Adenosine 5'-monophosphate phosphohydrolase | adenosine + phosphate <-> AMP + H2O | intracellular | 3.1.3.1, 3.1.3.2, 3.1.3.31, 3.1.3.5, 3.1.3.6, 3.6.1.11, 3.6.1.5, 3.6.1.9 | SAEMRSA15_04830 | -

Genes: SAEMRSA15_16070, SAEMRSA15_13290, SAEMRSA15_04260, SAEMRSA15_01050, SAEMRSA15_23900, SAEMRSA15_06570, SAEMRSA15_06580, SAEMRSA15_09010, SAEMRSA15_09050, SAEMRSA15_09030, SAEMRSA15_09040, SAEMRSA15_16400, SAEMRSA15_09020, SAEMRSA15_18150, SAEMRSA15_08970, SAEMRSA15_11070, SAEMRSA15_04690, SAEMRSA15_04700, SAEMRSA15_10430, SAEMRSA15_20360, SAEMRSA15_21230, SAEMRSA15_25210, SAEMRSA15_00020, SAEMRSA15_04040, SAEMRSA15_04100, SAEMRSA15_10970, SAEMRSA15_15060, SAEMRSA15_16000, SAEMRSA15_16120, SAEMRSA15_18010, SAEMRSA15_21280, SAEMRSA15_00170, SAEMRSA15_15520, SAEMRSA15_20460, SAEMRSA15_21810, SAEMRSA15_11840, SAEMRSA15_03420, SAEMRSA15_03430, SAEMRSA15_04360, SAEMRSA15_03400, SAEMRSA15_10420, SAEMRSA15_21850, SAEMRSA15_21860, SAEMRSA15_21870, SAEMRSA15_08360, SAEMRSA15_15510, SAEMRSA15_08990, SAEMRSA15_09000, SAEMRSA15_09810, SAEMRSA15_04840, SAEMRSA15_04830, SAEMRSA15_14210, SAEMRSA15_10010, SAEMRSA15_25370, SAEMRSA15_08960, SAEMRSA15_08950